Valine, leucine, and isoleucine metabolism in Enterococcus faecium E0679
Subsystem of AGORA2 Enterococcus faecium E0679, a genome-scale metabolic model of Enterococcus faecium E0679, version 2.01. It holds 7 reactions and 4 genes.

- H+ + Pyruvate + Thiamine diphosphate -> CO2 + Hydroxy ethyl Thiamin diphosphate in the cytosol. pyruvatethiamin diphosphate acetaldehydetransferase (EC 2.2.1.6), encoded by OGI_RS03115 or (OGI_RS05640 and OGI_RS05635).
- 2-Oxoglutarate + L-isoleucine <-> 3-methyl-2-oxopentanoate + L-glutamate in the cytosol. Isoleucine Transaminase (EC 2.6.1.42), encoded by 1138885.3.504_18.peg.
- 3-methyl-2-oxopentanoate + CoA + NAD+ -> 2-methylbutanoyl-CoA(4-) + CO2 + NADH in the cytosol. 2-oxoisovalerate dehydrogenase (acylating; 3-methyl-2-oxopentanoate) (EC 1.2.1.25), no gene assigned.
- 2-Oxoglutarate + L-leucine <-> 4-methyl-2-oxopentanoate + L-glutamate in the cytosol. Leucine Transaminase (EC 2.6.1.42, 2.6.1.6, 2.6.1.67), encoded by 1138885.3.504_18.peg.
- 4-methyl-2-oxopentanoate + CoA + NAD+ <-> CO2 + Isovaleryl-CoA + NADH in the cytosol. 2-oxoisovalerate dehydrogenase (acylating; 4-methyl-2-oxopentaoate) (EC 1.2.1.25), no gene assigned.
- 2-Oxoglutarate + L-valine <-> 3-methyl-2-oxobutanoate + L-glutamate in the cytosol. Valine Transaminase (EC 2.6.1.42, 2.6.1.6), encoded by 1138885.3.504_18.peg.
- S-Acetyldihydrolipoamide + Thiamine diphosphate -> Hydroxy ethyl Thiamin diphosphate + lipoamide in the cytosol. Lipoamide synthase (EC 1.2.4.1), encoded by OGI_RS05640 and OGI_RS05635.